1241616.6 (emmamglass/PATHGENN): Carotenoid biosynthesis
Organism: Staphylococcus aureus subsp. aureus DSM 20231
3 reactions and 2 genes.
The model file names no subsystems; reactions are grouped by the subsystem or pathway that their identifiers have in BiGG, VMH, KEGG or MetaCyc, so a group may be only a fragment of its pathway.
The model names genes by KEGG entries, such as sau:SA2348. These are probably homologs, not this organism's own genes.

1. 4,4'-Diapophytoene:Fad Oxidoreductase (rxn16594_c), EC 1.3.8.2
   FADH2 + (4E,6E,8E,10E,12E,14E,16E,18E,20E)-2,6,10,15,19,23-hexamethyltetracosa-2,4,6,8,10,12,14,16,18,20,22-undecaene -> 4,4'-Diaponeurosporene + FAD  (cytosol)
   Genes: sau:SA2348

2. Presqualene-Diphosphate Diphosphate-Lyase (15-Cis-4,4'-Diapophytoene-Forming) (rxn16635_c), EC 2.5.1.96
   Presqualene diphosphate -> PPi + H+ + Dehydrosqualene  (cytosol)
   Genes: sam:MW2483

3. 4,4'-Diapophytoene:Fad Oxidoreductase (rxn07468_c), EC 1.3.8.2
   Dehydrosqualene -> 4,4'-Diaponeurosporene + 6 H+  (cytosol)
   Genes: sau:SA2348